Lactobacillus lindneri strain TMW 1.481 (Tjmoutinho/Lactobacillus): Valine, leucine and isoleucine degradation
Organism: Fructilactobacillus lindneri
5 reactions and 4 genes.
The model file names no subsystems; reactions are grouped by the subsystem or pathway that their identifiers have in BiGG, VMH, KEGG or MetaCyc, so a group may be only a fragment of its pathway.

1. (2S,3S)-3-hydroxy-2-methylbutanoyl-CoA:NAD+ oxidoreductase, EC 1.1.1.178, 1.1.1.35
   NAD + 2-methyl-3-hydroxy-butyryl-CoA ⇌ NADH + H+ + 2-Methylacetoacetyl-CoA  (cytosol)
   Genes: (53444_._21_._peg_._1298 or 53444_._21_._peg_._1299) or (53444_._21_._peg_._1298 or 53444_._21_._peg_._1299)

2. acetyl-CoA:propanoyl-CoA 2-C-acetyltransferase, EC 2.3.1.16, 2.3.1.9
   Acetyl-CoA + Propionyl-CoA ⇌ CoA + 2-Methylacetoacetyl-CoA  (cytosol)
   Genes: 53444_._21_._peg_._381

3. (2S)-alpha-Leucine 2,3-aminomutase, EC 5.4.3.7
   L-Leucine ⇌ L-beta-Leucine  (cytosol)
   Genes: 53444_._21_._peg_._388

4. L-Leucine:2-oxoglutarate aminotransferase, EC 2.6.1.42, 2.6.1.6, 2.6.1.67
   2-Oxoglutarate + L-Leucine → L-Glutamate + 4MOP  (cytosol)

5. L-Isoleucine:2-oxoglutarate aminotransferase, EC 2.6.1.42
   2-Oxoglutarate + L-Isoleucine → L-Glutamate + 3MOP  (cytosol)

Genes: 53444_._21_._peg_._1298, 53444_._21_._peg_._1299, 53444_._21_._peg_._388, 53444_._21_._peg_._381